Phospholipid Biosynthesis in an organism or community that the file does not name
Subsystem of GintestinalisAssemblageAWB (maureencarey/paradigm), a genome-scale metabolic model of an organism or community that the file does not name. It holds 10 reactions and 8 genes.
The model file names no subsystems; reactions are grouped by the subsystem or pathway that their identifiers have in BiGG, VMH, KEGG or MetaCyc, so a group may be only a fragment of its pathway.

1. 1 phosphatidylinositol 3 kinase  yeast specific
   ATP + 0.01 Phosphatidyl 1D myo inositol yeast specific → ADP + H+ + 0.01 Phosphatidyl 1D myo 3 inositol yeast specific  (cytoplasm)
   Genes: GL50803_14855-t26_1-p1 or GL50803_35180-t26_1-p1
   MetaNetX MNXR143287

2. Phosphatidylinositol 3 phosphate 5 kinase  yeast specfic
   ATP + 0.01 Phosphatidyl 1D myo 3 inositol yeast specific → ADP + H+ + 0.01 1 Phosphatidyl D myo inositol 3 5 bisphosphate yeast specific  (cytoplasm)
   Genes: GL50803_17411-t26_1-p1
   MetaNetX MNXR143283

3. 1 phosphatidylinositol 3 5 bisphosphate 5 phosphatase  yeast specific
   H2O + 0.01 1 Phosphatidyl D myo inositol 3 5 bisphosphate yeast specific → Phosphate + 0.01 Phosphatidyl 1D myo 3 inositol yeast specific  (cytoplasm)
   Genes: GL50803_14787-t26_1-p1
   MetaNetX MNXR143281

4. CDP Diacylglycerol synthetase  yeast specific
   CTP + H+ + 0.01 Phosphatidate yeast specific → 0.01 CDPdiacylglycerol yeast specific + Diphosphate  (cytoplasm)
   Genes: GL50803_16906-t26_1-p1
   MetaNetX MNXR142725

5. Phosphatidylinositol 4 kinase  yeast specific
   ATP + 0.01 Phosphatidyl 1D myo inositol yeast specific → ADP + H+ + 0.01 Phosphatidyl 1D myo 4 inositol yeast specific  (cytoplasm)
   Genes: GL50803_16558-t26_1-p1
   MetaNetX MNXR143288

6. Phosphatidylinositol 4 phosphate 5 kinase  yeast specfic
   ATP + 0.01 Phosphatidyl 1D myo 4 inositol yeast specific → ADP + H+ + 0.01 1 Phosphatidyl D myo inositol 4 5 bisphosphate yeast specific  (cytoplasm)
   Genes: GL50803_11897-t26_1-p1 or GL50803_17411-t26_1-p1
   MetaNetX MNXR143286

7. 1 phosphatidylinositol 4 5 bisphosphate 5 phosphatase  yeast specific
   H2O + 0.01 1 Phosphatidyl D myo inositol 4 5 bisphosphate yeast specific → Phosphate + 0.01 Phosphatidyl 1D myo 4 inositol yeast specific  (cytoplasm)
   Genes: GL50803_14787-t26_1-p1
   MetaNetX MNXR143284

8. Phosphatidylserine decarboxylase  yeast specific  Golgi
   H+ + 0.01 Phosphatidylserine yeast specific → CO2 + 0.01 Phosphatidylethanolamine yeast specific  (cytoplasm)
   Genes: GL50803_16495-t26_1-p1
   MetaNetX MNXR143325

9. Phosphatidylserine decarboxylase  yeast specific  mitochondrial
   H+ + 0.01 Phosphatidylserine yeast specific → CO2 + 0.01 Phosphatidylethanolamine yeast specific  (cytoplasm)
   Genes: GL50803_16495-t26_1-p1
   MetaNetX MNXR143325

10. Phosphatidylserine decarboxylase  yeast specific  vacuolar
   H+ + 0.01 Phosphatidylserine yeast specific → CO2 + 0.01 Phosphatidylethanolamine yeast specific  (cytoplasm)
   Genes: GL50803_16495-t26_1-p1
   MetaNetX MNXR143325

Genes: GL50803_14787-t26_1-p1, GL50803_14855-t26_1-p1, GL50803_35180-t26_1-p1, GL50803_17411-t26_1-p1, GL50803_16906-t26_1-p1, GL50803_11897-t26_1-p1, GL50803_16558-t26_1-p1, GL50803_16495-t26_1-p1